thiamine salvage IV (yeast) in an organism or community that the file does not name
Subsystem of Ectocarpus_Saccharina_orthofinder (natJimenez/eukaryo_methods), a genome-scale metabolic model of an organism or community that the file does not name. It holds 6 reactions and 5 genes.

1. thiamine pyrophosphokinase (THIAMIN-PYROPHOSPHOKINASE-RXN)
   thiamine + ATP -> thiamine diphosphate + H+ + AMP  (cytosol)
   Genes: CBN79027.1

2. thiaminase (THIAMINASE-RXN)
   thiamine + H2O -> H+ + 5-(2-hydroxyethyl)-4-methylthiazole + 4-amino-2-methyl-5-pyrimidinemethanol  (cytosol)
   Genes: CBN78546.1

3. hydroxymethylpyrimidine kinase (OHMETPYRKIN-RXN)
   4-amino-2-methyl-5-pyrimidinemethanol + ATP -> H+ + ADP + 4-amino-2-methyl-5-(phosphooxymethyl)pyrimidine  (cytosol)
   Genes: CBN80294.1

4. phosphohydroxymethylpyrimidine kinase (PYRIMSYN3-RXN)
   ATP + 4-amino-2-methyl-5-(phosphooxymethyl)pyrimidine -> ADP + 4-amino-2-methyl-5-(diphosphomethyl)pyrimidine  (cytosol)
   Genes: CBN80294.1

5. thiamine phosphate synthase (THI-P-SYN-RXN)
   4-methyl-5-(2-phosphooxyethyl)thiazole + 4-amino-2-methyl-5-(diphosphomethyl)pyrimidine + H+ -> thiamine phosphate + diphosphate  (cytosol)
   Genes: (CBN80294.1) or (CBJ26257.1)

6. ATP:4-methyl-5-(2-hydroxyethyl)-thiazole 2-phosphotransferase (THIAZOLSYN3-RXN)
   5-(2-hydroxyethyl)-4-methylthiazole + ATP -> H+ + ADP + 4-methyl-5-(2-phosphooxyethyl)thiazole  (cytosol)
   Genes: CBJ30585.1